filtered-Reactions.tbl (DriesClose/Validation-PaRMMoSaHN): 3-chlorotoluene degradation II
Organism: an organism or community that the file does not name
6 reactions and 3 genes.

1. 4-hydroxybenzaldehyde:NAD+ oxidoreductase (rxn00957_c0), EC 1.2.1.28
   H2O + NAD + p-Hydroxybenzaldehyde <=> 2 H+ + NADH + 4-Hydroxybenzoate  (cytosol)

2. Benzaldehyde:NAD+ oxidoreductase (rxn01032_c0), EC 1.2.1.28
   H2O + NAD + Benzaldehyde <=> 2 H+ + NADH + Benzoate  (cytosol)
   Genes: BPNJPA_01710 or BPNJPA_01715 or BPNJPA_14555

3. p-Methylbenzaldehyde:NADP+ oxidoreductase (rxn03601_c0), EC 1.2.1.7
   H2O + NADP + p-Tolualdehyde <=> 2 H+ + NADPH + Toluate  (cytosol)
   Genes: BPNJPA_01710 or BPNJPA_01715 or BPNJPA_14555

4. rxn03934 (rxn03934_c0), EC 1.2.1.7
   H2O + NADP + o-Tolualdehyde <=> 2 H+ + NADPH + o-Toluate  (cytosol)
   Genes: BPNJPA_01710 or BPNJPA_01715 or BPNJPA_14555

5. rxn03935 (rxn03935_c0), EC 1.2.1.7
   H2O + NADP + m-Tolualdehyde <=> 2 H+ + NADPH + m-toluate  (cytosol)
   Genes: BPNJPA_01710 or BPNJPA_01715 or BPNJPA_14555

6. 3-hydroxybenzaldehyde:NAD+ oxidoreductase (rxn07482_c0), EC 1.2.1.28
   H2O + NAD + 3-Hydroxybenzaldehyde <=> 2 H+ + NADH + 3-Hydroxybenzoate  (cytosol)

Genes: BPNJPA_01710, BPNJPA_01715, BPNJPA_14555